Porphyrin and chlorophyll metabolism in Lactiplantibacillus plantarum
Subsystem of Lactobacillus plantarum strain D13 (Tjmoutinho/Lactobacillus), a genome-scale metabolic model of Lactiplantibacillus plantarum. It holds 17 reactions and 4 genes.
The model file names no subsystems; reactions are grouped by the subsystem or pathway that their identifiers have in BiGG, VMH, KEGG or MetaCyc, so a group may be only a fragment of its pathway.

reaction | equation | compartment | EC | gene rule | PMID
L-Glutamate:tRNA(Glu) ligase (AMP-forming) | ATP + L-Glutamate + tRNA-Glu -> PPi + AMP + H+ + L-Glutamyl-tRNA-Glu | cytosol | 6.1.1.17, 6.1.1.24 | 1590_._594_._peg_._2669 | -
precorrin-8X methylmutase | 2 H+ + Cobalt-precorrin 8 <-> Cobyrinate | cytosol | 5.4.1.2, 5.4.99.60 | 1590_._594_._peg_._868 | -
Precorrin 8X 11,12-methylmutase | 3 H+ + Precorrin 8 <-> Hydrogenobyrinate | cytosol | 5.4.1.2, 5.4.99.61 | 1590_._594_._peg_._868 | -
protoheme ferro-lyase (protoporphyrin-forming) | Protoporphyrin + Fe2+ <-> Heme + 2 H+ | cytosol | 4.99.1.1 | 1590_._594_._peg_._1960 | -
ATP:cobinamide Cobeta-adenosyltransferase | ATP + H+ + Cobinamide -> Triphosphate + Adenosyl cobinamide | cytosol | 2.5.1.17 | - | -
Adenosyl cobinamide kinase | ATP + Adenosyl cobinamide <-> ADP + H+ + Adenosyl cobinamide phosphate | cytosol | 2.7.1.156 | 1590_._594_._peg_._1088 | -
rxn04413 | GTP + Adenosyl cobinamide <-> GDP + H+ + Adenosyl cobinamide phosphate | cytosol | 2.7.1.156 | 1590_._594_._peg_._1088 | -
Adenosyl cobinamide phosphate guanyltransferase | GTP + Adenosyl cobinamide phosphate -> PPi + H+ + Adenosylcobinamide-GDP | cytosol | 2.7.7.62 | - | -
Adenosylcobalamin 5'-phosphate synthase | alpha-Ribazole + Adenosylcobinamide-GDP -> H+ + GMP + Calomide | cytosol | 2.7.8.26 | - | -
Nicotinate-nucleotide:dimethylbenzimidazole phospho-D-ribosyltransferase | Nicotinate ribonucleotide + Dimethylbenzimidazole -> H+ + Niacin + alpha-Ribazole 5'-phosphate | cytosol | 2.4.2.21 | - | -
alpha-ribazole 5-phosphate phosphatase | H2O + alpha-Ribazole 5'-phosphate -> Phosphate + alpha-Ribazole | cytosol | 3.1.3.73 | - | -
Protoporphyrinogen-IX:oxygen oxidoreductase | 6 H2O + 2 Protoporphyrin -> 3 O2 + 2 ProtoporphyrinogenIX | cytosol | 1.3.3.4 | - | -
Coproporphyrinogen:oxygen oxidoreductase(decarboxylating) | 2 H2O + 2 CO2 + ProtoporphyrinogenIX -> O2 + 2 H+ + CoproporphyrinogenIII | cytosol | 1.3.3.3 | - | -
Uroporphyrinogen-III carboxy-lyase | 4 CO2 + CoproporphyrinogenIII -> 4 H+ + UroporphyrinogenIII | cytosol | 4.1.1.37 | - | -
S-Adenosyl-L-methionine:uroporphyrin-III C-methyltransferase | 2 S-Adenosyl-L-methionine + UroporphyrinogenIII -> 2 S-Adenosyl-homocysteine + H+ + Precorrin 2 | cytosol | 2.1.1.107 | - | -
S-Adenosyl-L-methionine:uroporphyrin-III C-methyltransferase | NAD + Precorrin 2 -> NADH + 2 H+ + Sirohydrochlorin | cytosol | 1.3.1.76 | - | -
S-Adenosyl-L-methionine:uroporphyrin-III C-methyltransferase | Sirohydrochlorin + Fe2+ -> 2 H+ + Siroheme | cytosol | 4.99.1.4 | - | -